Heme synthesis in Stenotrophomonas maltophilia PML168
Subsystem of AGORA2 Stenotrophomonas maltophilia PML168, a genome-scale metabolic model of Stenotrophomonas maltophilia PML168, version 2.01. It holds 10 reactions and 11 genes.

- L-Glutamate 1-semialdehyde <=> 5-Amino-4-oxopentanoate in the cytosol. glutamate-1-semialdehyde aminotransferase (EC 5.4.3.8), encoded by BN96_RS07520. MetaNetX MNXR2422.
- 2 5-Amino-4-oxopentanoate => 2 Water + proton + Porphobilinogen in the cytosol. Porphobilinogen Synthase (EC 4.2.1.24), encoded by BN96_RS15895. Rhea 24067; KEGG R00036; MetaNetX MNXR103095.
- Water + 4 Porphobilinogen => Hydroxymethylbilane + 4 Ammonium in the cytosol. Hydroxymethylbilane Synthase (EC 2.5.1.61, 4.3.1.8), encoded by BN96_RS06310. Rhea 13188; KEGG R00084; MetaNetX MNXR100658.
- Hydroxymethylbilane => Water + Uroporphyrinogen III in the cytosol. Uroporphyrinogen-Iii Synthase (EC 4.2.1.75), encoded by (WP_051010528.1 or BN96_RS13075) or (BN96_RS19235 or WP_019186082.1). KEGG R03165; MetaNetX MNXR105139.
- 4 proton + Uroporphyrinogen III => 4 Carbon dioxide + Coproporphyrinogen III in the cytosol. Uroporphyrinogen Decarboxylase (Uroporphyrinogen Iii) (EC 4.1.1.37), encoded by BN96_RS19160. KEGG R03197; MetaNetX MNXR105140.
- Coproporphyrinogen III + 2 proton + O2 => 2 Carbon dioxide + 2 Water + Protoporphyrinogen IX in the cytosol. Coproporphyrinogen Oxidase (O2 Required) (EC 1.3.3.3), encoded by BN96_RS16945. Rhea 18260; KEGG R03220; MetaNetX MNXR96880.
- 3 O2 + 2 Protoporphyrinogen IX => 6 Water + 2 Protoporphyrin in the cytosol. protoporphyrin hydrolase (EC 1.3.3.4), no gene assigned. MetaNetX MNXR69777.
- Fe2+ + Protoporphyrin => 2 proton + Protoheme in the cytosol. Ferrochelatase, Cytosol, encoded by BN96_RS16650. MetaNetX MNXR70157.
- Farnesyl diphosphate + Water + Protoheme => Heme O + Diphosphate in the cytosol. Heme O synthase (EC 2.5.1.-), encoded by BN96_RS18760. MetaNetX MNXR83103.
- UroporphyrinogenI + 4 proton => 4 Carbon dioxide + Coproporphyrinogen I in the cytosol. uroporphyrinogen decarboxylase (uroporphyrinogen I) (EC 4.1.1.37), encoded by BN96_RS19160. MetaNetX MNXR5289.

Genes: BN96_RS16945, BN96_RS16650, BN96_RS07520, BN96_RS18760, BN96_RS06310, BN96_RS15895, WP_051010528.1, BN96_RS13075, BN96_RS19235, WP_019186082.1, BN96_RS19160